Reactions with no subsystem in Butyrivibrio proteoclasticus (strain ATCC 51982 / DSM 14932 / B316) (part 1 of 4)
Subsystem of Path2Models BMID000000141921, a genome-scale metabolic model of Butyrivibrio proteoclasticus (strain ATCC 51982 / DSM 14932 / B316). It holds 565 reactions and 443 genes.

reaction | equation | compartment | EC | gene rule | PMID
hydrogen:ferredoxin oxidoreductase | 2 H(+) + reduced ferredoxin <=> oxidized ferredoxin + H2 | intracellular | 1.12.7.2, 1.12.99.- | bpr_I1404 or bpr_I1405 or bpr_I1406 or bpr_I1407 or bpr_I1408 or bpr_I1409 | -
3-(indol-3-yl)pyruvate:ferredoxin oxidoreductase (decarboxylating,CoA-indole-acetylating) | CO(2) + reduced ferredoxin + indol-3-ylacetyl-CoA(4-) <=> CoA + oxidized ferredoxin + 3-(indol-3-yl)pyruvate | intracellular | 1.2.7.8 | MetaCyc_GHKV_1527_MONOMER or MetaCyc_GHKV_1528_MONOMER | -
L-glutamate:ferredoxin oxidoreductase (deaminating) | 3 H(+) + NH4(+) + 2 reduced ferredoxin + 2-oxoglutarate <=> 2 oxidized ferredoxin + H2O + L-glutamate | intracellular | 1.4.7.1 | MetaCyc_GHKV_134_MONOMER or MetaCyc_GHKV_135_MONOMER | -
MNXR61606_i | 2-oxoglutarate + aromatic amino acid <=> L-glutamate + an aromatic oxo-acid | intracellular | 2.6.1.57 | MetaCyc_GHKV_2666_MONOMER or MetaCyc_GHKV_2870_MONOMER | -
MNXR37110_i | ATP + an N10-formyl-tetrahydrofolate + L-glutamate <=> ADP + an N10-formyl-tetrahydrofolate + phosphate | intracellular | 6.3.2.17 | - | -
MNXR22734_i | ADP + an N10-formyl-tetrahydrofolate + phosphate <=> a tetrahydrofolate-glutamate + ATP + formate | intracellular | 6.3.4.3 | MetaCyc_GHKV_1327_MONOMER | -
glycinamide ribonucleotide transformylase | H(+) + N(2)-formyl-N(1)-(5-phospho-D-ribosyl)glycinamide(2-) + ADP + phosphate <=> ATP + formate + N(1)-(5-phospho-D-ribosyl)glycinamide(1-) | intracellular | 2.1.2.- | - | -
R09094 | H(+) + formate <=> CO(2) + H2 | intracellular | - | MetaCyc_GHKV_1433_MONOMER | -
pyruvate:NAD+ 2-oxidoreductase (CoA-acetylating) | CoA + pyruvate + NAD(+) <=> NADH(2-) + CO(2) + acetyl-CoA(4-) | intracellular | 1.2.1.-, 1.2.1.51, 1.2.4.1, 1.8.1.4, 2.3.1.12 | bpr_I0112 | -
Acetyl-CoA:carbon-dioxide ligase (ADP-forming) | acetyl-CoA(4-) + Carboxybiotin-carboxyl-carrier protein <=> malonyl-CoA(5-) + Holo-[carboxylase] | intracellular | 6.4.1.2 | bpr_I1269 or bpr_I1271 or bpr_I1272 or bpr_I1273 | -
biotin-carboxyl-carrier-protein:carbon-dioxide ligase (ADP-forming) | ATP + bicarbonate + Holo-[carboxylase] <=> Carboxybiotin-carboxyl-carrier protein + ADP + phosphate | intracellular | 6.3.4.14 | bpr_I1271 or bpr_I1269 or bpr_I1272 or bpr_I1273 | -
MNXR63950_i | CoA + 3-oxo-5,6-dehydrosuberyl-CoA <=> acetyl-CoA(4-) + 2,3-dehydroadipyl-CoA | intracellular | 2.3.1.16, 2.3.1.n11 | MetaCyc_GHKV_2522_MONOMER | -
MNXR63951_i | H2O + 2,3-dehydroadipyl-CoA <=> 3-hydroxyadipyl-CoA | intracellular | 4.2.1.17 | MetaCyc_GHKV_2521_MONOMER | -
MNXR63213_i | CoA + 3-oxoadipyl-CoA(5-) <=> acetyl-CoA(4-) + succinyl-CoA | intracellular | 2.3.1.174 | MetaCyc_GHKV_2522_MONOMER | -
MNXR61980_i | CoA + O-succinyl-L-homoserinate(1-) <=> L-homoserine zwitterion + succinyl-CoA | intracellular | 2.3.1.46 | MetaCyc_GHKV_1442_MONOMER | -
MNXR22522_i | 2 H2O + acetyl-CoA(4-) <=> 5 H(+) + CoA + glyoxylate | intracellular | - | - | -
MNXR62931_i | H(+) + 2-iminoacetate + H2O <=> NH4(+) + glyoxylate | intracellular | 1.4.3.19 | - | -
MNXR21402_i | N-acetylmuramoyl-L-alanyl-D-isoglutaminyl-N-(β-D-asparatyl)-L-lysyl-D-alanine-diphosphoundecaprenyl-N-acetylglucosamine + NH4(+) <=> N-acetylmuramoyl-L-alanyl-D-isoglutaminyl-N-(β-D-asparaginyl)-L-lysyl-D-alanine-diphosphoundecaprenyl-N-acetylglucosamine + H2O | intracellular | - | - | -
MNXR62355_i | H(+) + a peptidoglycan dimer (tetrapeptide) + Undecaprenyl diphosphate <=> 2 N-acetylmuramoyl-L-alanyl-D-isoglutaminyl-N-(β-D-asparaginyl)-L-lysyl-D-alanine-diphosphoundecaprenyl-N-acetylglucosamine | intracellular | 2.4.1.129 | - | -
MNXR21404_i | H(+) + N-acetylmuramoyl-L-alanyl-D-glutamyl-L-lysyl-D-alanine-diphosphoundecaprenyl-N-acetylglucosamine + NH4(+) <=> H(+) + N-acetylmuramoyl-L-alanyl-D-isoglutaminyl-L-lysyl-D-alanyl-diphosphoundecaprenyl-N-acetylglucosamine + H2O | intracellular | - | - | -
MNXR21403_i | H(+) + N-acetylmuramoyl-L-alanyl-D-isoglutaminyl-N-(β-D-asparatyl)-L-lysyl-D-alanine-diphosphoundecaprenyl-N-acetylglucosamine + ADP + phosphate <=> N-acetylmuramoyl-L-alanyl-D-isoglutaminyl-L-lysyl-D-alanyl-diphosphoundecaprenyl-N-acetylglucosamine + ATP + D-aspartate(1-) | intracellular | 6.3.1.12 | - | -
Monocarboxylic acid amide amidohydrolase | H2O + monocarboxylic acid amide <=> H(+) + NH4(+) + fatty acid anion | intracellular | 3.5.1.4 | MetaCyc_GHKV_2165_MONOMER | -
MNXR63417_i | H2O + acyl-[acyl-carrier protein] <=> fatty acid anion + holo-[acyl-carrier protein] | intracellular | 3.1.2.14 | MetaCyc_GHKV_2643_MONOMER | -
Acid:protein ligase (AMP-forming) | ATP + fatty acid anion + protein polypeptide chain <=> diphosphate(3-) + AMP + an acyl-protein thioester | intracellular | 6.2.1.19 | MetaCyc_GHKV_2223_MONOMER | -
MNXR20784_i | H(+) + canavaninosuccinate + diphosphate(3-) + AMP <=> O-ureidohomoserine + ATP + L-aspartate(1-) | intracellular | 6.3.4.5 | MetaCyc_GHKV_1839_MONOMER | -
N-Acyl-L-aspartate amidohydrolase | H2O + N-acyl-L-aspartic acid <=> L-aspartate(1-) + fatty acid anion | intracellular | 3.5.1.15 | MetaCyc_GHKV_2778_MONOMER | -
Carboxylic-ester hydrolase | H(+) + fatty acid anion + a primary alcohol <=> carboxylic ester + H2O | intracellular | 3.1.1.1 | MetaCyc_GHKV_867_MONOMER or MetaCyc_GHKV_1773_MONOMER | -
aldehyde:NADP+ oxidoreductase | H2O + aldehyde + NADP(+) <=> 2 H(+) + NADPH + fatty acid anion | intracellular | 1.2.1.4, 1.2.1.5 | MetaCyc_GHKV_1030_MONOMER | -
Acyl phosphate phosphohydrolase | H(+) + fatty acid anion + phosphate <=> acyl monophosphate + H2O | intracellular | 3.6.1.7 | MetaCyc_GHKV_763_MONOMER | -
MNXR62383_i | Geranylgeranyl diphosphate + 3 Isopentenyl diphosphate <=> 3 diphosphate(3-) + all-trans-Heptaprenyl diphosphate | intracellular | 2.5.1.- | MetaCyc_GHKV_2049_MONOMER | -
Deoxynucleoside triphosphate:DNA deoxynucleotidyltransferase | 2'-deoxyribonucleoside triphosphate + DNA <=> diphosphate(3-) + DNA | intracellular | 2.7.7.31, 2.7.7.49, 2.7.7.7 | MetaCyc_GHKV_3541_MONOMER or MetaCyc_GHKV_1253_MONOMER or MetaCyc_GHKV_3806_MONOMER or MetaCyc_GHKV_3813_MONOMER or MetaCyc_GHKV_3258_MONOMER or MetaCyc_GHKV_2_MONOMER or MetaCyc_GHKV_97_MONOMER or MetaCyc_GHKV_235_MONOMER or MetaCyc_GHKV_984_MONOMER or MetaCyc_GHKV_1639_MONOMER or MetaCyc_GHKV_1827_MONOMER or MetaCyc_GHKV_2803_MONOMER | -
MNXR61655_i | H2O + a RNA-DNA hybrid <=> DNA + a nucleoside monophosphate | intracellular | 3.1.26.4 | MetaCyc_GHKV_3041_MONOMER or MetaCyc_GHKV_1549_MONOMER or MetaCyc_GHKV_1576_MONOMER | -
MNXR61637_i | H2O + single-stranded DNA <=> a single-stranded oligodeoxyribonucleotide + a nucleoside monophosphate | intracellular | 3.1.11.6 | MetaCyc_GHKV_1005_MONOMER or MetaCyc_GHKV_1006_MONOMER | -
MNXR36848_i | a nucleoside monophosphate <=> RNase II degradation substrate mRNA | intracellular | 3.1.13.1 | MetaCyc_GHKV_582_MONOMER or MetaCyc_GHKV_2537_MONOMER | -
MNXR37998_i | a tRNA precursor with a 5' extension and a long 3' trailer <=> a tRNA precursor with a 5' extension and a short 3' extension + a nucleoside monophosphate | intracellular | 3.1.13.1 | MetaCyc_GHKV_582_MONOMER or MetaCyc_GHKV_2537_MONOMER | -
MNXR24313_i | a polycistronic tRNA precursor <=> a tRNA precursor with a 5' extension and a short 3' extension + a polycistronic tRNA precursor | intracellular | 3.1.26.12 | MetaCyc_GHKV_582_MONOMER or MetaCyc_GHKV_2537_MONOMER | -
MNXR19665_i | a tRNA precursor with a 5' extension and a short 3' extension <=> a single-stranded RNA + a tRNA precursor with a short 3' extension | intracellular | 3.1.26.5 | MetaCyc_GHKV_582_MONOMER or MetaCyc_GHKV_2537_MONOMER or MetaCyc_GHKV_2997_MONOMER | -
MNXR19661_i | RNase E degradation substrate mRNA <=> a single-stranded RNA | intracellular | 3.1.26.12 | MetaCyc_GHKV_582_MONOMER or MetaCyc_GHKV_2537_MONOMER | -
MNXR24321_i | RNase E mRNA processing substrate <=> RNase E processing product mRNA + a single-stranded RNA | intracellular | 3.1.26.12 | MetaCyc_GHKV_582_MONOMER or MetaCyc_GHKV_2537_MONOMER | -
MNXR24322_i | 5S rRNA + 2 a single-stranded RNA <=> 9S rRNA | intracellular | 3.1.26.12 | MetaCyc_GHKV_582_MONOMER or MetaCyc_GHKV_2537_MONOMER | -
MNXR24323_i | RNase G degradation substrate mRNA <=> 2 a single-stranded RNA | intracellular | 3.1.26.12 | MetaCyc_GHKV_582_MONOMER or MetaCyc_GHKV_2537_MONOMER | -
MNXR19663_i | RNase III mRNA processing substrate <=> RNase III processing product mRNA + 2 a single-stranded RNA | intracellular | 3.1.26.3 | MetaCyc_GHKV_582_MONOMER or MetaCyc_GHKV_1854_MONOMER or MetaCyc_GHKV_2537_MONOMER or MetaCyc_GHKV_1599_MONOMER | -
MNXR24308_i | a tRNA precursor with a 5' extension <=> a single-stranded RNA + an uncharged tRNA | intracellular | 3.1.26.5 | MetaCyc_GHKV_582_MONOMER or MetaCyc_GHKV_2537_MONOMER or MetaCyc_GHKV_2997_MONOMER | -
MNXR38002_i | a tRNA precursor with a short 3' extension <=> an uncharged tRNA + a nucleoside monophosphate | intracellular | 3.1.13.5 | - | -
MNXR38000_i | ribonucleoside diphosphate + an uncharged tRNA <=> a tRNA precursor with a short 3' extension + phosphate | intracellular | 2.7.7.56 | - | -
5'-ribonucleotide phosphohydrolase | H2O + a nucleoside monophosphate <=> ribonucleoside + phosphate | intracellular | 3.1.3.31, 3.1.3.5 | MetaCyc_GHKV_2842_MONOMER or MetaCyc_GHKV_3481_MONOMER or MetaCyc_GHKV_23_MONOMER | -
MNXR36846_i | DNA <=> DNA + a nucleoside monophosphate | intracellular | 3.1.11.2 | MetaCyc_GHKV_3589_MONOMER | -
MNXR38001_i | a tRNA precursor with a 5' extension and a short 3' extension <=> a tRNA precursor with a 5' extension + a nucleoside monophosphate | intracellular | 3.1.13.5 | - | -
MNXR37999_i | ribonucleoside diphosphate + a tRNA precursor with a 5' extension <=> a tRNA precursor with a 5' extension and a short 3' extension + phosphate | intracellular | 2.7.7.56 | - | -
MNXR37944_i | a tRNA precursor with a 5' extension and a long 3' trailer <=> a tRNA precursor with a 5' extension + a nucleoside monophosphate | intracellular | 3.1.13.1 | MetaCyc_GHKV_582_MONOMER | -
MNXR61938_i | DNA + NAD(+) + (deoxynucleotides)(m) <=> AMP + beta-nicotinamide D-ribonucleotide + (deoxynucleotides)(m) | intracellular | 6.5.1.2 | MetaCyc_GHKV_3158_MONOMER or MetaCyc_GHKV_1441_MONOMER | -
MNXR36856_i | ATP + DNA <=> ADP + a double stranded DNA with 5'-terminal phosphate + phosphate | intracellular | 3.1.21.3 | MetaCyc_GHKV_3784_MONOMER | -
MNXR24306_i | a polycistronic tRNA precursor <=> a polycistronic tRNA precursor + a tRNA precursor with a 5' extension and a long 3' trailer | intracellular | 3.1.26.12 | MetaCyc_GHKV_582_MONOMER or MetaCyc_GHKV_2537_MONOMER | -
diphosphate phosphohydrolase | H(+) + 2 phosphate <=> diphosphate(3-) + H2O | intracellular | 3.6.1.1 | MetaCyc_GHKV_1655_MONOMER | -
MNXR20224_i | acetate + ATP + a [citrate-lyase] (thiol form) <=> diphosphate(3-) + AMP + a [citrate-lyase] (acetyl form) | intracellular | 6.2.1.22 | MetaCyc_GHKV_479_MONOMER | -
MNXR19391_i | S-acetylphosphopantotheine(2-) + a [citrate-lyase] (thiol form) <=> D-pantetheine 4'-phosphate + a [citrate-lyase] (acetyl form) | intracellular | 2.3.1.49 | - | -
MNXR20228_i | oxaloacetate + a [citrate-lyase] (acetyl form) <=> a [citrate-lyase] (citryl form) | intracellular | 4.1.3.34 | - | -
MNXR20229_i | citrate + a [citrate-lyase] (acetyl form) <=> a [citrate-lyase] (citryl form) + acetate | intracellular | 2.8.3.10 | - | -
O3-acetyl-L-serine:thiosulfate 2-amino-2-carboxyethyltransferase (reducing, L-cysteine-forming) | H(+) + thioredoxin + trioxidosulfanidosulfate(1-) + O-acetyl-L-serine zwitterion <=> thioredoxin disulfide + acetate + L-cysteine zwitterion + HSO(3)(-) | intracellular | 2.5.1.47, 2.5.1.49, 4.2.99.8 | bpr_I1089 or bpr_I0317 or bpr_I2467 | -
citrate oxaloacetate-lyase (forming acetate from the pro-S carboxymethyl group of citrate) | citrate <=> acetate + oxaloacetate | intracellular | 4.1.3.6 | bpr_I1060 | -
MNXR20227_i | 6 H2O + a [citrate-lyase] (acetyl form) <=> 6 acetate + a [citrate-lyase] (thiol form) | intracellular | 3.1.2.16 | - | -
MNXR49050_i | H(+) + acetate + 6-(alpha-D-glucosaminyl)-1-phosphatidyl-1D-myo-inositol <=> a 6-(N-acetyl-D-glucosaminyl)-1-phosphatidyl-1D-myo-inositol + H2O | intracellular | 3.5.1.89 | MetaCyc_GHKV_469_MONOMER | -
MNXR58194_i | 3 H(+) + acetate + 2-Hydroxyglutaryl-CoA <=> 4 H(+) + acetyl-CoA(4-) + (R)-2-hydroxyglutarate | intracellular | 2.8.3.12 | - | -
MNXR583_i | H(+) + NADH(2-) + 2-oxoglutarate <=> (R)-2-hydroxyglutarate + NAD(+) | intracellular | 1.1.1.- | - | -
2-Propyn-1-al:NAD+ oxidoreductase | H2O + prop-2-ynal + NAD(+) <=> 2 H(+) + NADH(2-) + propynoate | intracellular | 1.2.1.3 | bpr_I1005 | -
RXN-13158.c | NAD(+) + (2R,3S)-3-isopropylmalate(2-) <=> NADH(2-) + CO(2) + 4-methyl-2-oxopentanoate | intracellular | 1.1.1.85 | bpr_I1336 or MetaCyc_GHKV_1361_MONOMER | -
MNXR37790_i | a 3-oxo-petroslinoyl-[acp] + CO(2) + holo-[acyl-carrier protein] <=> a Δ4-hexadecenoyl-[acp] + a malonyl-[acp] | intracellular | - | - | -
MNXR36778_i | a 3-oxo-cis-vaccenoyl-[acp] + CO(2) + holo-[acyl-carrier protein] <=> a palmitoleoyl-[acp] + a malonyl-[acp] | intracellular | 2.3.1.179 | - | -
MNXR37888_i | H2O + a palmitoleoyl-[acp] <=> H(+) + holo-[acyl-carrier protein] + palmitoleate | intracellular | 3.1.2.14 | - | -
MNXR37889_i | petroselinate + holo-[acyl-carrier protein] <=> a petroselinoyl-[acp] + H2O | intracellular | 3.1.2.14 | - | -
MNXR37887_i | H2O + a palmitoyl-[acp] <=> H(+) + palmitate + holo-[acyl-carrier protein] | intracellular | 3.1.2.14 | - | -
MNXR37890_i | H(+) + cis-vaccenate + holo-[acyl-carrier protein] <=> a cis-vaccenoyl-[acp] + H2O | intracellular | 3.1.2.14 | - | -
MNXR23894_i | H(+) + a cis-vaccen-2-enoyl-[acp] + NADPH <=> a cis-vaccenoyl-[acp] + NADP(+) | intracellular | - | - | -
primary_alcohol:NADP+ oxidoreductase | H(+) + aldehyde + NADPH <=> NADP(+) + a primary alcohol | intracellular | 1.1.1.2, 1.1.1.71 | MetaCyc_GHKV_666_MONOMER or MetaCyc_GHKV_2545_MONOMER | -
phosphate-monoester phosphohydrolase | a primary alcohol + phosphate <=> phosphate monoester (0) + H2O | intracellular | 3.1.3.1, 3.1.3.2 | MetaCyc_GHKV_2678_MONOMER | -
Glycerophosphodiester glycerophosphohydrolase | H2O + glycerol 1-phosphodiester <=> H(+) + sn-glycerol 3-phosphate(2-) + a primary alcohol | intracellular | 3.1.4.46 | MetaCyc_GHKV_1176_MONOMER or MetaCyc_GHKV_2067_MONOMER | -
MNXR61688_i | H2O + alpha-D-glucosiduronic acid <=> H(+) + a primary alcohol + D-glucuronate | intracellular | 3.2.1.139 | MetaCyc_GHKV_189_MONOMER or MetaCyc_GHKV_1104_MONOMER or MetaCyc_GHKV_187_MONOMER | -
alpha-L-fucoside fucohydrolase | H2O + alpha-L-fucoside <=> L-fucose + a primary alcohol | intracellular | 3.2.1.51 | MetaCyc_GHKV_3437_MONOMER | -
MNXR61891_i | acceptor beta-D-glucuronoside + H2O <=> a primary alcohol + D-glucuronate | intracellular | 3.2.1.31 | MetaCyc_GHKV_1714_MONOMER | -
MNXR61965_i | keto-D-fructuronate <=> D-glucuronate | intracellular | 5.3.1.12 | MetaCyc_GHKV_1616_MONOMER | -
MNXR63856_i | sn-glycerol 1-phosphate(2-) + a diacylglycerol prolipoprotein <=> a prolipoprotein + sn-glycerol 3-phosphate(2-) | intracellular | - | MetaCyc_GHKV_1896_MONOMER | -
MNXR61799_i | a prolipoprotein + H2O <=> a cleaved lipoprotein signal peptide + lipoprotein | intracellular | 3.4.23.36 | MetaCyc_GHKV_1500_MONOMER | -
MNXR55516_i | Ubiquinone-8 + sn-glycerol 3-phosphate(2-) <=> ubiquinol-8 + glycerone phosphate | intracellular | 1.1.5.3, 1.1.99.5 | MetaCyc_GHKV_1770_MONOMER | -
MNXR21689_i | fluoroacetaldehyde + glycerone phosphate <=> 5-fluoro-5-deoxy-d-ribulose-1-phosphate | intracellular | - | - | -
MNXR21688_i | 5-fluoro-5-deoxy-D-ribose-1-phosphate <=> 5-fluoro-5-deoxy-d-ribulose-1-phosphate | intracellular | 5.3.1.- | MetaCyc_GHKV_2513_MONOMER | -
Phosphoenolpyruvate:glycerone phosphotransferase | pyruvate + glycerone phosphate <=> glycerone + phosphoenolpyruvate | intracellular | 2.7.1.121 | MetaCyc_GHKV_1489_MONOMER | -
MNXR6776_i | oxaloacetate + phosphate <=> bicarbonate + phosphoenolpyruvate | intracellular | 4.1.1.31 | - | -
R07641 | 2 H(+) + carbamoyl phosphate(2-) + 2 ADP + phosphate <=> NH4(+) + 2 ATP + bicarbonate | intracellular | 6.3.4.16, 6.3.5.5 | MetaCyc_GHKV_856_MONOMER or MetaCyc_GHKV_857_MONOMER or MetaCyc_GHKV_1706_MONOMER | -
MNXR62331_i | H(+) + NADH(2-) + bicarbonate + propanoyl-CoA <=> CoA + H2O + NAD(+) + (S)-methylmalonate semialdehyde | intracellular | 1.2.1.27 | MetaCyc_GHKV_1030_MONOMER | -
RXN-14056 | (R)-methylmalonate-semialdehyde <=> (S)-methylmalonate semialdehyde | intracellular | - | - | -
L-Histidinol:NAD+ oxidoreductase | 3 H(+) + 2 NADH(2-) + L-histidine zwitterion <=> L-histidinol(1+) + H2O + 2 NAD(+) | intracellular | 1.1.1.23 | bpr_I1449 or MetaCyc_GHKV_1474_MONOMER | -
(S)-Propane-1,2-diol:NAD+ oxidoreductase | H(+) + NADH(2-) + (S)-lactaldehyde <=> (S)-propane-1,2-diol + NAD(+) | intracellular | 1.1.1.77 | MetaCyc_GHKV_2090_MONOMER | -
(R)-Propane-1,2-diol:NAD+ oxidoreductase | H(+) + NADH(2-) + (R)-lactaldehyde <=> NAD(+) + (R)-propane-1,2-diol | intracellular | 1.1.1.21, 1.1.1.77 | MetaCyc_GHKV_2090_MONOMER | -
Secondary_alcohol:NAD+ oxidoreductase | H(+) + NADH(2-) + ketone <=> a secondary alcohol + NAD(+) | intracellular | 1.1.1.1, 1.1.1.- | MetaCyc_GHKV_666_MONOMER or MetaCyc_GHKV_2545_MONOMER | -
R04049 | H(+) + NADH(2-) + 3-dehydro-2-deoxy-D-gluconate <=> 2-deoxy-D-gluconate + NAD(+) | intracellular | 1.1.1.125 | MetaCyc_GHKV_954_MONOMER | -
butanoate:NAD+ delta2-oxidoreductase | H(+) + NADH(2-) + but-2-enoate <=> butyrate + NAD(+) | intracellular | 1.3.1.31 | MetaCyc_GHKV_1789_MONOMER or MetaCyc_GHKV_2002_MONOMER | -
fluoroacetaldehyde:NAD+ oxidoreductase | H2O + fluoroacetaldehyde + NAD(+) <=> 2 H(+) + NADH(2-) + fluoroacetate | intracellular | 1.2.1.69 | - | -
NADH:acceptor oxidoreductase | H(+) + NADH(2-) + an oxidized electron acceptor <=> AH2 + NAD(+) | intracellular | 1.6.99.3, 1.6.99.5 | MetaCyc_GHKV_1429_MONOMER or MetaCyc_GHKV_1430_MONOMER or MetaCyc_GHKV_1431_MONOMER or MetaCyc_GHKV_1432_MONOMER or MetaCyc_GHKV_1433_MONOMER or MetaCyc_GHKV_1434_MONOMER | -
succinate:acceptor oxidoreductase | AH2 + fumarate(2-) <=> succinate(2-) + an oxidized electron acceptor | intracellular | 1.3.99.1 | bpr_III063 or MetaCyc_GHKV_3492_MONOMER | -
MNXR62000_i | pyruvate + AH2 <=> (S)-lactate + an oxidized electron acceptor | intracellular | - | - | -
MNXR57578_i | 2 H(+) + 2-iminoacetate + 5'-deoxyadenosine + L-methionine zwitterion + 4-methylphenol + an oxidized electron acceptor <=> S-adenosyl-L-methionine + AH2 + L-tyrosine zwitterion | intracellular | 4.1.99.19 | - | -
MNXR63289_i | H(+) + 2-acetyllactate + an oxidized electron acceptor <=> CO(2) + butane-2,3-dione + AH2 | intracellular | - | - | -
MNXR61463_i | H(+) + 3-methyl-2-oxobutanoate + an [apo BCAA dehydrogenase E2 protein] N6-lipoyl-L-lysine <=> an [apo BCAA dehydrogenase E2 protein] N6-S-[2-methylpropanoyl]dihydrolipoyl-L-lysine + CO(2) | intracellular | 1.2.4.4 | - | -
MNXR19382_i | isobutyryl-CoA + an [apo BCAA dehydrogenase E2 protein] N6-dihydrolipoyl-L-lysine <=> an [apo BCAA dehydrogenase E2 protein] N6-S-[2-methylpropanoyl]dihydrolipoyl-L-lysine + CoA | intracellular | 2.3.1.168 | - | -
3-methyl-2-oxobutanoate:NAD+ oxidoreductase (CoA-mehtylpropanoylating) | CoA + 3-methyl-2-oxobutanoate + NAD(+) <=> NADH(2-) + CO(2) + isobutyryl-CoA | intracellular | 1.2.1.25 | - | -
MNXR20554_i | (S)-3-methyl-2-oxovalerate + an [apo BCAA dehydrogenase E2 protein] N6-lipoyl-L-lysine <=> [lipoamide acyltransferase] N6-S-[2-methylbutanoyl]dihydrolipoyl-L-lysine + CO(2) | intracellular | 1.2.4.4 | - | -
MNXR37192_i | 2-methylbutanoyl-CoA + an [apo BCAA dehydrogenase E2 protein] N6-dihydrolipoyl-L-lysine <=> [lipoamide acyltransferase] N6-S-[2-methylbutanoyl]dihydrolipoyl-L-lysine + CoA | intracellular | 2.3.1.168 | - | -
(S)-3-methyl-2-oxopentanoate:NAD+ 2-oxidoreductase (CoA-methylbutanoylating) | CoA + (S)-3-methyl-2-oxovalerate + NAD(+) <=> NADH(2-) + CO(2) + 2-methylbutanoyl-CoA | intracellular | 1.2.1.-, 1.2.1.25 | - | -
MNXR36760_i | an oxidized electron-transfer flavoprotein + 2-methylbutanoyl-CoA <=> a reduced electron-transfer flavoprotein + 2-methylbut-2-enoyl-CoA | intracellular | 1.3.8.5 | - | -
MNXR20180_i | crotonoyl-CoA(4-) + a reduced electron-transfer flavoprotein <=> an oxidized electron-transfer flavoprotein + butanoyl-CoA | intracellular | 1.3.8.1 | MetaCyc_GHKV_2519_MONOMER | -
MNXR62994_i | an oxidized electron-transfer flavoprotein + a short-chain 2,3,4-saturated fatty acyl CoA <=> a reduced electron-transfer flavoprotein + a short-chain trans-2,3-dehydroacyl-CoA | intracellular | 1.3.8.1 | MetaCyc_GHKV_2519_MONOMER | -
MNXR64201_i | H2O + 2-methylbut-2-enoyl-CoA <=> 2-methyl-3-hydroxybutyryl-CoA | intracellular | 4.2.1.17 | MetaCyc_GHKV_2521_MONOMER | -
MNXR61443_i | H(+) + NADH(2-) + 2-methylacetoacetyl-CoA(4-) <=> 2-methyl-3-hydroxybutyryl-CoA + NAD(+) | intracellular | 1.1.1.178 | MetaCyc_GHKV_1292_MONOMER | -
MNXR63912_i | H(+) + NADH(2-) + L-glutamine residue <=> an ubiquinol + NAD(+) | intracellular | 1.6.5.3, 1.6.5.9 | MetaCyc_GHKV_1429_MONOMER or MetaCyc_GHKV_1430_MONOMER or MetaCyc_GHKV_1431_MONOMER or MetaCyc_GHKV_1432_MONOMER or MetaCyc_GHKV_1433_MONOMER or MetaCyc_GHKV_1434_MONOMER | -
MNXR63900_i | L-glutamine residue + sn-glycerol 3-phosphate(2-) <=> an ubiquinol + glycerone phosphate | intracellular | 1.1.5.3 | - | -
MNXR62045_i | 5 H(+) + NADH(2-) + L-glutamine residue <=> 4 H(+) + an ubiquinol + NAD(+) | intracellular | 1.6.5.3 | MetaCyc_GHKV_1429_MONOMER or MetaCyc_GHKV_1430_MONOMER or MetaCyc_GHKV_1431_MONOMER or MetaCyc_GHKV_1432_MONOMER or MetaCyc_GHKV_1433_MONOMER or MetaCyc_GHKV_1434_MONOMER | -
MNXR63948_i | (S)-dihydroorotate + L-glutamine residue <=> an ubiquinol + orotate | intracellular | 1.3.5.2, 1.3.99.11 | - | -
MNXR61961_i | beta-D-glucose + L-glutamine residue <=> an ubiquinol + D-glucono-1,5-lactone | intracellular | 1.1.5.2 | - | -
MNXR22918_i | H(+) + NADH(2-) + an [apo BCAA dehydrogenase E2 protein] N6-lipoyl-L-lysine <=> an [apo BCAA dehydrogenase E2 protein] N6-dihydrolipoyl-L-lysine + NAD(+) | intracellular | 1.8.1.4 | - | -
MNXR37188_i | H(+) + NADH(2-) + keto-D-fructuronate <=> D-mannonate + NAD(+) | intracellular | 1.1.1.57 | MetaCyc_GHKV_708_MONOMER | -
RXN0-7024 | (-)-ureidoglycolate + NAD(+) <=> oxalurate + NADH(2-) + H(+) | intracellular | - | - | -
MNXR20704_i | H2O + octanal + NAD(+) <=> 2 H(+) + NADH(2-) + octanoate | intracellular | 1.2.1.3 | MetaCyc_GHKV_1030_MONOMER | -
MNXR4977_i | H(+) + NADH(2-) + D-tagaturonate <=> D-altronate + NAD(+) | intracellular | 1.1.1.58 | MetaCyc_GHKV_1300_MONOMER | -
MNXR23378_i | H(+) + NADH(2-) + a [glycine-cleavage complex H protein] N6-lipoyl-L-lysine <=> a [glycine-cleavage complex H protein] N6-dihydrolipoyl-L-lysine + NAD(+) | intracellular | 1.8.1.4 | - | -
MNXR20390_i | a [glycine-cleavage complex H protein] N6-aminomethyldihydrolipoyl-L-lysine + (6S)-5,6,7,8-tetrahydrofolate <=> a [glycine-cleavage complex H protein] N6-dihydrolipoyl-L-lysine + NH4(+) + (6R)-5,10-methylenetetrahydrofolate | intracellular | 2.1.2.10 | - | -
R09093 | (6R)-5,10-methylenetetrahydrofolate + H2O <=> formaldehyde + (6S)-5,6,7,8-tetrahydrofolate | intracellular | - | - | -
MNXR62026_i | (6S)-5,6,7,8-tetrahydrofolate + N-formylmethionyl-tRNA(fMet) <=> 10-formyltetrahydrofolate(2-) + L-methionyl-tRNA(fMet) | intracellular | 2.1.2.9 | MetaCyc_GHKV_2016_MONOMER | -
MNXR24226_i | H(+) + NH4(+) <=> NH4(+) | intracellular | - | - | -
MNXR37249_i | H2O + 4-aminoimidazole <=> 2 H(+) + NH4(+) + 4-imidazolone | intracellular | 3.5.4.8 | - | -
MNXR37275_i | H(+) + H2O + 4-imidazolone <=> N-formimidoylglycine zwitterion | intracellular | 3.5.2.- | - | -
MNXR23948_i | H(+) + NADH(2-) + a crotonyl-[acp] <=> a butyryl-[acp] + NAD(+) | intracellular | 1.3.1.9 | MetaCyc_GHKV_1290_MONOMER | -
MNXR63792_i | H(+) + a butyryl-[acp] + malonyl-CoA <=> CoA + CO(2) + a 3-oxo-hexanoyl-[acp] | intracellular | 2.3.1.41 | MetaCyc_GHKV_1293_MONOMER | -
MNXR37880_i | CO(2) + a 3-oxo-hexanoyl-[acp] + holo-[acyl-carrier protein] <=> a butyryl-[acp] + a malonyl-[acp] | intracellular | 2.3.1.41 | MetaCyc_GHKV_1293_MONOMER | -
MNXR62388_i | a 3-oxo-glutaryl-[acp] methyl ester + CoA + CO(2) <=> a malonyl-[acp] + malonyl-CoA methyl ester | intracellular | 2.3.1.180 | - | -
MNXR37931_i | a cis-Δ3-decenoyl-[acp] + a malonyl-[acp] <=> a 3-oxo-cis-Δ5-dodecenoyl-[acp] + CO(2) + holo-[acyl-carrier protein] | intracellular | - | - | -
MNXR24130_i | H(+) + a 3-oxo-cis-Δ5-dodecenoyl-[acp] + NADPH <=> a 3R-hydroxy cis Δ5-dodecenoyl-[acp] + NADP(+) | intracellular | 1.1.1.100 | MetaCyc_GHKV_1292_MONOMER or MetaCyc_GHKV_2526_MONOMER | -
MNXR24131_i | a trans-Δ3-cis-Δ5-dodecenoyl-[acp] + H2O <=> a 3R-hydroxy cis Δ5-dodecenoyl-[acp] | intracellular | 4.2.1.59 | - | -
RXN-14014 | (4S)-4-hydroxy-2,3,4,5-tetrahydro-(2S)-dipicolinate + NADPH + H(+) <=> (S)-2,3,4,5-tetrahydrodipicolinate(2-) + NADP(+) + H2O | intracellular | - | MetaCyc_GHKV_2479_MONOMER | -
MNXR20512_i | H(+) + acyl-CoA + NADPH <=> CoA + NADP(+) + long-chain aldehydes | intracellular | 1.2.1.50 | MetaCyc_GHKV_2222_MONOMER | -
MNXR62155_i | H(+) + acyl-CoA + NADPH <=> CoA + NADP(+) + a very-long-chain aldehyde | intracellular | 1.2.1.50 | MetaCyc_GHKV_2222_MONOMER | -
MNXR20331_i | H(+) + a trans-2-enoyl-[acyl-carrier protein] + NADPH <=> NADP(+) + a 2,3,4-saturated fatty acyl-[acp] | intracellular | 1.3.1.10 | - | -
MNXR63931_i | a 1,2-diacylglycerol-3-phosphate + holo-[acyl-carrier protein] <=> 1-acyl-sn-glycerol 3-phosphate + a 2,3,4-saturated fatty acyl-[acp] | intracellular | 2.3.1.51 | MetaCyc_GHKV_357_MONOMER or MetaCyc_GHKV_2806_MONOMER or MetaCyc_GHKV_2825_MONOMER | -
acyl-ACP:1-acyl-sn-glycerol-3-phosphate 2-O-acyltransferase | a 1,2-diacylglycerol-3-phosphate + holo-[acyl-carrier protein] <=> 1-acyl-sn-glycerol 3-phosphate + acyl-[acyl-carrier protein] | intracellular | 2.3.1.51 | MetaCyc_GHKV_357_MONOMER or MetaCyc_GHKV_2806_MONOMER or MetaCyc_GHKV_2825_MONOMER | -
MNXR61508_i | CO(2) + a 3-oxoacyl-[acp] + holo-[acyl-carrier protein] <=> a malonyl-[acp] + acyl-[acyl-carrier protein] | intracellular | 2.3.1.41 | MetaCyc_GHKV_1293_MONOMER | -